One subsystem of LC1_DRAFT (liandut/iAL1080_ModelQCer), a genome-scale metabolic model of an organism or community that the file does not name: 4 reactions and 5 genes.
The model file names no subsystems; reactions are grouped by the subsystem or pathway that their identifiers have in BiGG, VMH, KEGG or MetaCyc, so a group may be only a fragment of its pathway.

1. DGTP:pyruvate 2-O-phosphotransferase, cytosol, EC 2.7.1.40
   DGDP + H+ + Phosphoenolpyruvate => DGTP + Pyruvate  (cytosol)
   Genes: EHJ92146_1

2. Allantoin transport in via proton symport
   Allantoin [extracellular space] + H+ [extracellular space] => Allantoin [cytosol] + H+ [cytosol]
   Genes: EHJ92868_1 or EHJ92869_1

3. ATAH_1
   Allantoate + H2O <=> (-)-Ureidoglycolate + Urea  (cytosol)
   Genes: EHJ94868_1

4. Nucleoside diphosphate kinase  ATPIDP, EC 2.7.4.6
   ATP + IDP <=> ADP + ITP  (cytosol)
   Genes: EHJ93657_1

Subsystem: Purine metabolism